One subsystem of v4.1.2 (Halion1/dFBA-Y.lipo), a genome-scale metabolic model of Yarrowia lipolytica: 12 reactions and 13 genes.

- H+ + NADPH + oxygen + decane → H2O + NADP(+) + decanol in the cytoplasm. alkane oxidase (C10), encoded by YALI0E25982g or YALI0B13816g. Manual curation from iYali4
- H2O + 2 NAD + decanol ⇌ 2 H+ + 2 NADH + decanal in the cytoplasm. long-chain alcohol dehydrogenase (C10), encoded by YALI0F09603g or YALI0D25630g or YALI0E07787g or YALI0A16379g or YALI0E15818g or YALI0D02167g or YALI0A15147g or YALI0E07766g. Manual curation from iYali4
- H2O + NAD + decanal → 2 H+ + NADH + decanoate in the cytoplasm. long-chain aldehyde dehydrogenase (C10) (EC 1.2.1.48), encoded by YALI0F09603g or YALI0D25630g or YALI0E07787g or YALI0A16379g or YALI0E15818g or YALI0D02167g or YALI0A15147g or YALI0E07766g. Manual curation from iYali4
- H2O + NAD + decanal → 2 H+ + NADH + decanoate in the cytoplasm. long-chain aldehyde dehydrogenase (C16) (EC 1.2.1.48), encoded by YALI0F09603g or YALI0D25630g or YALI0E07787g or YALI0A16379g or YALI0E15818g or YALI0D02167g or YALI0A15147g or YALI0E07766g. Manual curation from iYali4
- oxygen + decanol → hydrogen peroxide + decanal in the cytoplasm. long-chain alcohol oxidase (C10) (EC 1.1.3.20), encoded by YALI0B14014g. Manual curation from iYali4
- H+ + NADPH + oxygen + dodecane → H2O + NADP(+) + dodecanol in the cytoplasm. alkane oxidase (C12), encoded by YALI0B01848g or YALI0B13816g. Manual curation from iYali4
- H2O + 2 NAD + dodecanol ⇌ 2 H+ + 2 NADH + dodecanal in the cytoplasm. long-chain alcohol dehydrogenase (C12), encoded by YALI0F09603g or YALI0D25630g or YALI0E07787g or YALI0A16379g or YALI0E15818g or YALI0D02167g or YALI0A15147g or YALI0E07766g. Manual curation from iYali4
- H2O + NAD + dodecanal → 2 H+ + NADH + decanoate in the cytoplasm. long-chain aldehyde dehydrogenase (C12) (EC 1.2.1.48), encoded by YALI0F09603g or YALI0D25630g or YALI0E07787g or YALI0A16379g or YALI0E15818g or YALI0D02167g or YALI0A15147g or YALI0E07766g. Manual curation from iYali4
- oxygen + dodecanol → hydrogen peroxide + dodecanal in the cytoplasm. long-chain alcohol oxidase (C12) (EC 1.1.3.20), encoded by YALI0B14014g. Manual curation from iYali4
- H+ + NADPH + oxygen + hexadecane → H2O + NADP(+) + hexadecanol in the cytoplasm. alkane oxidase (C16), encoded by YALI0B01848g or YALI0B13816g or YALI0F01320g. Manual curation from iYali4
- H2O + 2 NAD + hexadecanol ⇌ 2 H+ + 2 NADH + hexadecanal in the cytoplasm. long-chain alcohol dehydrogenase (C16), encoded by YALI0F09603g or YALI0D25630g or YALI0E07787g or YALI0A16379g or YALI0E15818g or YALI0D02167g or YALI0A15147g or YALI0E07766g. Manual curation from iYali4
- oxygen + hexadecanol → hydrogen peroxide + hexadecanal in the cytoplasm. long-chain alcohol oxidase (C16) (EC 1.1.3.20), encoded by YALI0B14014g. Manual curation from iYali4

Subsystem: Alkane metabolism